lista-GEM (LabFisUFV/lista-GEM): Glycerophospholipid metabolism
Organism: an organism or community that the file does not name
7 reactions and 5 genes.
The model file names no subsystems; reactions are grouped by the subsystem or pathway that their identifiers have in BiGG, VMH, KEGG or MetaCyc, so a group may be only a fragment of its pathway.

reaction | equation | compartment | EC | gene rule | PMID
glycerol-3-phosphate dehydrogenase (NAD) | dihydroxyacetone phosphate + H+ + NADH → glycerol 3-phosphate + NAD | cytoplasm | 1.1.1.8 | ODQ74980.1 or ODQ74980.1 | -
choline kinase | ATP + choline → ADP + H+ + choline phosphate | cytoplasm | 2.7.1.32 | ODQ73061.1 | -
choline phosphate cytididyltransferase | CTP + H+ + choline phosphate → diphosphate + CDP-choline | cytoplasm | 2.7.7.15 | ODQ70423.1 | -
ethanolamine kinase | ATP + ethanolamine → ADP + H+ + O-phosphoethanolamine | cytoplasm | 2.7.1.32, 2.7.1.82 | ODQ73061.1 | -
phosphoethanolamine cytidyltransferase | CTP + H+ + O-phosphoethanolamine → diphosphate + CDP-ethanolamine | cytoplasm | 2.7.7.14 | ODQ72816.1 | -
glycerol-3-phosphate dehydrogenase (fad) | FAD + glycerol 3-phosphate → dihydroxyacetone phosphate + FADH2 | mitochondrion | 1.1.5.3 | ODQ72552.1 | -
glycerol-3-phosphate dehydrogenase (NAD) | dihydroxyacetone phosphate + H+ + NADH → glycerol 3-phosphate + NAD | mitochondrion | 1.1.1.8 | ODQ74980.1 or ODQ74980.1 | -